AGORA2 Citrobacter sp KTE30: Sulfur metabolism
Organism: Citrobacter sp KTE30
7 reactions and 9 genes.

1. Sulfate adenyltransferase (SADT2), EC 2.7.7.4
   ATP + GTP + Water + sulfate -> 5-adenylyl sulfate(2-) + GDP + hydrogenphosphate + Diphosphate  (cytosol)
   Genes: WC1_RS05895 and WC1_RS05890

2. sulfite reductase (NADPH2) (SULR), EC 1.8.2.2
   3 Water + Hydrogen sulfide + 3 Nicotinamide adenine dinucleotide phosphate <-> 5 proton + 3 Nicotinamide adenine dinucleotide phosphate - reduced + Sulfite  (cytosol)
   Genes: WC1_RS05870 and WC1_RS05875

3. Thiosulfate Sulfurtransferase (THSFST), EC 2.8.1.1
   hydrogen cyanide + thiosulfate(2-) <-> proton + Sulfite + thiocyanate  (cytosol)
   Genes: WC1_RS02810

4. Taurine dioxygenase (TAUDO), EC 1.14.11.17
   2-Oxoglutarate + O2 + Taurine -> Aminoacetaldehyde + Carbon dioxide + proton + Sulfite + Succinate  (cytosol)
   Genes: WC1_RS18700

5. FMN-dependent monooxygenase taurine (TFMO2)
   Reduced FMN + O2 + Taurine -> Aminoacetaldehyde + FMN + Water + proton + Sulfite  (cytosol)
   Genes: WC1_RS16040

6. AMP,sulfite:thioredoxin-disulfide oxidoreductase(adenosine-5-phosphosulfate-forming) (PAAMOR), EC 1.8.4.10
   Water + Phosphoadenosine phosphosulfate + Reduced thioredoxin -> AMP + 2 proton + hydrogenphosphate + Sulfite + Oxidized thioredoxin  (cytosol)
   Genes: unknown gene and WC1_RS05880

7. Thioredoxin reductase (EC 1.8.1.9) (TRDRr)
   proton + Nicotinamide adenine dinucleotide phosphate - reduced + Oxidized thioredoxin <-> Nicotinamide adenine dinucleotide phosphate + Reduced thioredoxin  (cytosol)
   Genes: WC1_RS16260

Genes: WC1_RS05880, WC1_RS05895, WC1_RS05890, WC1_RS05870, WC1_RS05875, WC1_RS18700, WC1_RS16040, WC1_RS02810, WC1_RS16260